One subsystem of 1196180.3 (emmamglass/PATHGENN), a genome-scale metabolic model of Listeria monocytogenes serotype 1/2a str. 02-5993: 8 reactions and 8 genes.
The model file names no subsystems; reactions are grouped by the subsystem or pathway that their identifiers have in BiGG, VMH, KEGG or MetaCyc, so a group may be only a fragment of its pathway.
Gene identifiers with a prefix, such as law:LACWKB8_0528, appear to be sequence matches in KEGG and can belong to other species.

- Succinate + Q <-> Fumarate + QH2 in the cytosol. Complex_II (EC 1.3.5.1), encoded by law:LACWKB8_0528 or lmn:LM5578_0390.
- L-Malate <-> H2O + Fumarate in the cytosol. Fumarate Hydratase (EC 4.2.1.2), encoded by lmo:lmo2225 or ccv:CCV52592_0433.
- ATP + Pyruvate + H2CO3 -> ADP + Phosphate + Oxaloacetate + H+ in the cytosol. Pyruvic Carboxylase (EC 6.4.1.1), encoded by lmo:lmo1072.
- H2O + Acetyl-CoA + Oxaloacetate -> CoA + H+ + Citrate in the cytosol. Citrate Synthase (EC 2.3.3.1, 2.3.3.16, 2.3.3.3), encoded by lmo:lmo1567.
- Citrate <-> H2O + cis-Aconitate in the cytosol. Aconitate Hydratase (EC 4.2.1.3, 4.2.1.4), encoded by lmn:LM5578_1788.
- cis-Aconitate + H2O <-> Isocitrate in the cytosol. Aconitate Hydratase, Cytoplasmic, Putative / Citrate Hydro-Lyase/Aconitase, Putative (EC 4.2.1.3), encoded by lmn:LM5578_1788.
- Isocitrate + NADP <-> NADPH + H+ + Oxalosuccinate in the cytosol. Isocitrate:Nadp+ Oxidoreductase (EC 1.1.1.42), encoded by lmo:lmo1566.
- Oxalosuccinate + H+ -> CO2 + 2-Oxoglutarate in the cytosol. IDH (ambiguous) (EC 1.1.1.42, 4.1.1.-), encoded by lmo:lmo1566.

Genes: law:LACWKB8_0528, lmn:LM5578_0390, lmo:lmo1566, lmo:lmo2225, ccv:CCV52592_0433, lmn:LM5578_1788, lmo:lmo1567, lmo:lmo1072

Subsystem: Citrate cycle (TCA cycle)